Lactobacillus crispatus strain VMC2 (Tjmoutinho/Lactobacillus): Pyrimidine metabolism
Organism: Lactobacillus crispatus
36 reactions and 38 genes.
The model file names no subsystems; reactions are grouped by the subsystem or pathway that their identifiers have in BiGG, VMH, KEGG or MetaCyc, so a group may be only a fragment of its pathway.

1. ATP:CMP phosphotransferase (rxn00364_c), EC 2.7.4.14, 2.7.4.25
   ATP + CMP + H+ ⇌ ADP + CDP  (cytosol)
   Genes: 47770__SBML_DOT#SBML_DOT__peg_._1790

2. 2'-Deoxycytidine diphosphate:oxidized-thioredoxin 2'-oxidoreductase (rxn06076_c), EC 1.17.4.1
   CDP + trdrd → H2O + dCDP + trdox  (cytosol)
   Genes: (47770__SBML_DOT#SBML_DOT__peg_._1217 or 47770__SBML_DOT#SBML_DOT__peg_._2457) and (47770__SBML_DOT#SBML_DOT__peg_._1218 or 47770__SBML_DOT#SBML_DOT__peg_._2458 or 47770__SBML_DOT#SBML_DOT__peg_._2459) and 47770__SBML_DOT#SBML_DOT__peg_._1219

3. ATP:dCMP phosphotransferase (rxn01219_c), EC 2.7.4.14, 2.7.4.25
   ATP + H+ + dCMP ⇌ ADP + dCDP  (cytosol)
   Genes: 47770__SBML_DOT#SBML_DOT__peg_._1790

4. NADPH:oxidized-thioredoxin oxidoreductase (rxn05289_c), EC 1.6.4.5, 1.8.1.9
   NADPH + H+ + trdox ⇌ NADP + trdrd  (cytosol)
   Genes: 47770__SBML_DOT#SBML_DOT__peg_._461 or 47770__SBML_DOT#SBML_DOT__peg_._854

5. 2'-Deoxyuridine 5'-triphosphate:oxydized-thioredoxin 2'-oxidoreductase (rxn05235_c), EC 1.17.4.2
   CTP + trdrd → H2O + dCTP + trdox  (cytosol)
   Genes: 47770__SBML_DOT#SBML_DOT__peg_._1052

6. 2'-Deoxyuridine 5'-triphosphate:oxydized-thioredoxin 2'-oxidoreductase (rxn05236_c), EC 1.17.4.2
   UTP + trdrd → H2O + dUTP + trdox  (cytosol)
   Genes: 47770__SBML_DOT#SBML_DOT__peg_._1052

7. dUTP nucleotidohydrolase (rxn01519_c), EC 3.6.1.19, 3.6.1.23
   H2O + dUTP → PPi + 2 H+ + dUMP  (cytosol)
   Genes: 47770__SBML_DOT#SBML_DOT__peg_._1026

8. ATP:deoxyuridine 5'-phosphotransferase (rxn01518_c), EC 2.7.1.21
   ATP + Deoxyuridine ⇌ ADP + H+ + dUMP  (cytosol)
   Genes: 47770__SBML_DOT#SBML_DOT__peg_._1100

9. ATP:dUMP phosphotransferase (rxn01517_c), EC 2.7.4.4, 2.7.4.9
   ATP + H+ + dUMP ⇌ ADP + dUDP  (cytosol)
   Genes: 47770__SBML_DOT#SBML_DOT__peg_._1442

10. 5,10-Methylenetetrahydrofolate:dUMP C-methyltransferase (rxn01520_c), EC 2.1.1.45
   5-10-Methylenetetrahydrofolate + dUMP → dTMP + Dihydrofolate  (cytosol)
   Genes: 47770__SBML_DOT#SBML_DOT__peg_._44

11. ATP:thymidine 5'-phosphotransferase (rxn01143_c), EC 2.7.1.21
   ATP + Thymidine ⇌ ADP + H+ + dTMP  (cytosol)
   Genes: 47770__SBML_DOT#SBML_DOT__peg_._1100

12. ATP:dTMP phosphotransferase (rxn01513_c), EC 2.7.4.12, 2.7.4.13, 2.7.4.9
   ATP + H+ + dTMP ⇌ ADP + dTDP  (cytosol)
   Genes: 47770__SBML_DOT#SBML_DOT__peg_._329

13. 2'-Deoxyuridine 5'-diphosphate:oxidized-thioredoxin 2'-oxidoreductase (rxn06075_c), EC 1.17.4.1
   UDP + trdrd → H2O + dUDP + trdox  (cytosol)
   Genes: (47770__SBML_DOT#SBML_DOT__peg_._1217 or 47770__SBML_DOT#SBML_DOT__peg_._2457) and (47770__SBML_DOT#SBML_DOT__peg_._1218 or 47770__SBML_DOT#SBML_DOT__peg_._2458 or 47770__SBML_DOT#SBML_DOT__peg_._2459) and 47770__SBML_DOT#SBML_DOT__peg_._1219

14. dCMP aminohydrolase (rxn01217_c), EC 3.5.4.12
   H2O + H+ + dCMP → NH3 + dUMP  (cytosol)
   Genes: 47770__SBML_DOT#SBML_DOT__peg_._1361

15. Orotidine-5'-phosphate:diphosphate phospho-alpha-D-ribosyl-transferase (rxn01362_c), EC 2.4.2.10
   PRPP + Orotate → PPi + H+ + Orotidylic acid  (cytosol)
   Genes: 47770__SBML_DOT#SBML_DOT__peg_._1399

16. orotidine-5'-phosphate carboxy-lyase (UMP-forming) (rxn00710_c), EC 4.1.1.23
   H+ + Orotidylic acid → CO2 + UMP  (cytosol)
   Genes: 47770__SBML_DOT#SBML_DOT__peg_._1400

17. GTP:uridine 5'-phosphotransferase (rxn00713_c), EC 2.7.1.48
   GTP + Uridine ⇌ GDP + H+ + UMP  (cytosol)
   Genes: 47770__SBML_DOT#SBML_DOT__peg_._938 or 47770__SBML_DOT#SBML_DOT__peg_._939

18. ATP:UMP phosphotransferase (rxn00119_c), EC 2.7.4.14, 2.7.4.22, 2.7.4.4
   ATP + H+ + UMP ⇌ ADP + UDP  (cytosol)
   Genes: 47770__SBML_DOT#SBML_DOT__peg_._2128 or 47770__SBML_DOT#SBML_DOT__peg_._1442

19. ATP:uridine 5'-phosphotransferase (rxn00709_c), EC 2.7.1.48
   ATP + Uridine ⇌ ADP + H+ + UMP  (cytosol)
   Genes: 47770__SBML_DOT#SBML_DOT__peg_._938 or 47770__SBML_DOT#SBML_DOT__peg_._939

20. ITP:uridine 5'-phosphotransferase (rxn00715_c), EC 2.7.1.48
   ITP + Uridine ⇌ H+ + IDP + UMP  (cytosol)
   Genes: 47770__SBML_DOT#SBML_DOT__peg_._938 or 47770__SBML_DOT#SBML_DOT__peg_._939

21. ITP:cytidine 5'-phosphotransferase (rxn00707_c), EC 2.7.1.48
   ITP + Cytidine ⇌ CMP + H+ + IDP  (cytosol)
   Genes: 47770__SBML_DOT#SBML_DOT__peg_._1790

22. (S)-Dihydroorotate amidohydrolase (rxn01465_c), EC 3.5.2.3
   H2O + S-Dihydroorotate ⇌ H+ + N-Carbamoyl-L-aspartate  (cytosol)
   Genes: 47770__SBML_DOT#SBML_DOT__peg_._1404

23. GTP:cytidine 5'-phosphotransferase (rxn00369_c), EC 2.7.1.-, 2.7.1.48
   GTP + Cytidine ⇌ GDP + CMP + H+  (cytosol)
   Genes: 47770__SBML_DOT#SBML_DOT__peg_._938 or 47770__SBML_DOT#SBML_DOT__peg_._939

24. 2',3'-Cyclic CMP 3'-nucleotidohydrolase (rxn02762_c), EC 3.1.4.16
   H2O + 2',3'-Cyclic CMP → H+ + 3'-CMP  (cytosol)
   Genes: 47770__SBML_DOT#SBML_DOT__peg_._1803

25. 2',3'-Cyclic UMP 3'-nucleotidohydrolase (rxn02522_c), EC 3.1.4.16
   H2O + 2',3'-Cyclic UMP → H+ + 3'-UMP  (cytosol)
   Genes: 47770__SBML_DOT#SBML_DOT__peg_._1803

26. UTP:L-glutamine amido-ligase (ADP-forming) (rxn00412_c), EC 6.3.4.2
   H2O + ATP + L-Glutamine + UTP → ADP + Phosphate + L-Glutamate + CTP + 2 H+  (cytosol)
   Genes: 47770__SBML_DOT#SBML_DOT__peg_._709

27. UTP:ammonia ligase(ADP-forming) (rxn00410_c), EC 6.3.4.2
   ATP + NH3 + UTP ⇌ ADP + Phosphate + CTP + 2 H+  (cytosol)
   Genes: 47770__SBML_DOT#SBML_DOT__peg_._709

28. hydrogen-carbonate:L-glutamine amido-ligase (ADP-forming, carbamate-phosphorylating) (rxn00414_c), EC 6.3.5.5
   H2O + 2 ATP + L-Glutamine + H2CO3 → 2 ADP + Phosphate + L-Glutamate + 2 H+ + Carbamoylphosphate  (cytosol)
   Genes: (47770__SBML_DOT#SBML_DOT__peg_._1405 or 47770__SBML_DOT#SBML_DOT__peg_._80) and (47770__SBML_DOT#SBML_DOT__peg_._1406 or 47770__SBML_DOT#SBML_DOT__peg_._79)

29. Carbamoyl-phosphate:L-aspartate carbamoyltransferase (rxn01018_c), EC 2.1.3.2
   L-Aspartate + Carbamoylphosphate → Phosphate + H+ + N-Carbamoyl-L-aspartate  (cytosol)
   Genes: 47770__SBML_DOT#SBML_DOT__peg_._1403

30. ATP:cytidine 5'-phosphotransferase (rxn00365_c), EC 2.7.1.-, 2.7.1.213, 2.7.1.48
   ATP + Cytidine ⇌ ADP + CMP + H+  (cytosol)
   Genes: 47770__SBML_DOT#SBML_DOT__peg_._938 or 47770__SBML_DOT#SBML_DOT__peg_._939

31. UTP:cytidine 5'-phosphotransferase (rxn00368_c), EC 2.7.1.48
   UTP + Cytidine ⇌ UDP + CMP + H+  (cytosol)
   Genes: 47770__SBML_DOT#SBML_DOT__peg_._938 or 47770__SBML_DOT#SBML_DOT__peg_._939

32. Deoxycytidine aminohydrolase (rxn01800_c), EC 3.5.4.14, 3.5.4.5
   H2O + H+ + Deoxycytidine → NH3 + Deoxyuridine  (cytosol)
   Genes: 47770__SBML_DOT#SBML_DOT__peg_._1435

33. Cytidine aminohydrolase (rxn01368_c), EC 3.5.4.5
   H2O + H+ + Cytidine → NH3 + Uridine  (cytosol)
   Genes: 47770__SBML_DOT#SBML_DOT__peg_._1435

34. Uridine:phosphate alpha-D-ribosyltransferase (rxn01366_c), EC 2.4.2.2, 2.4.2.3
   Phosphate + Uridine ⇌ Uracil + Ribose 1-phosphate  (cytosol)
   Genes: 47770__SBML_DOT#SBML_DOT__peg_._2448 or 47770__SBML_DOT#SBML_DOT__peg_._2449

35. uracil hydro-lyase (adding D-ribose 5-phosphate;pseudouridine-5'-phosphate-forming) (rxn00776_c), EC 3.2.-.-, 4.2.1.70
   Uracil + ribose-5-phosphate → H2O + Pseudouridine 5'-phosphate  (cytosol)
   Genes: 47770__SBML_DOT#SBML_DOT__peg_._1072 and 47770__SBML_DOT#SBML_DOT__peg_._1793 and 47770__SBML_DOT#SBML_DOT__peg_._81

36. UMP:diphosphate phospho-alpha-D-ribosyltransferase (rxn00711_c), EC 2.4.2.9
   Uracil + PRPP → PPi + H+ + UMP  (cytosol)
   Genes: (47770__SBML_DOT#SBML_DOT__peg_._1396 or 47770__SBML_DOT#SBML_DOT__peg_._1402) and 47770__SBML_DOT#SBML_DOT__peg_._1096